Arginine and proline metabolism in Dictyoglomus thermophilum (strain ATCC 35947 / DSM 3960 / H-6-12)
Subsystem of Path2Models BMID000000140912, a genome-scale metabolic model of Dictyoglomus thermophilum (strain ATCC 35947 / DSM 3960 / H-6-12). It holds 30 reactions and 49 genes.
The model assigns no subsystems; reactions are grouped by the KEGG pathway of their KEGG reaction, so a group may be only a fragment of its pathway. Arrows are two-way because the pipeline did not curate directions.

1. 2-(Nomega-L-arginino)succinate arginine-lyase (fumarate-forming) (MNXR782_i), EC 4.3.2.1
   L-argininium(1+) + fumarate(2-) ⇌ (N(omega)-L-arginino)succinate(1-)  (intracellular)
   Genes: DICTH_1670 or MetaCyc_GHF9_1655_MONOMER

2. L-Citrulline:L-aspartate ligase (AMP-forming) (MNXR783_i), EC 6.3.4.5
   H(+) + diphosphate(3-) + AMP + (N(omega)-L-arginino)succinate(1-) ⇌ L-citrulline zwitterion + ATP + L-aspartate(1-)  (intracellular)
   Genes: DICTH_1677 or MetaCyc_GHF9_1661_MONOMER

3. Carbamoyl-phosphate:L-ornithine carbamoyltransferase (MNXR3940_i), EC 2.1.3.3
   H(+) + L-citrulline zwitterion + phosphate ⇌ L-ornithinium(1+) + carbamoyl phosphate(2-)  (intracellular)
   Genes: DICTH_1680 or MetaCyc_GHF9_1664_MONOMER

4. N2-Acetyl-L-ornithine:L-glutamate N-acetyltransferase (MNXR33559_i), EC 2.3.1.35
   L-ornithinium(1+) + N-acetyl-L-glutamate(2-) ⇌ N(2)-acetyl-L-ornithine zwitterion + L-glutamate  (intracellular)
   Genes: DICTH_1675 or MetaCyc_GHF9_1659_MONOMER

5. N2-Acetyl-L-ornithine:2-oxoglutarate aminotransferase (MNXR30610_i), EC 2.6.1.11
   2-oxoglutarate + N(2)-acetyl-L-ornithine zwitterion ⇌ 2-acetamido-5-oxopentanoate + L-glutamate  (intracellular)
   Genes: DICTH_1674 or MetaCyc_GHF9_1658_MONOMER

6. N-acetyl-L-glutamate-5-semialdehyde:NADP+ 5-oxidoreductase (phosphrylating) (MNXR571_i), EC 1.2.1.38
   H(+) + N-acetyl-L-gamma-glutamyl phosphate(3-) + NADPH ⇌ 2-acetamido-5-oxopentanoate + NADP(+) + phosphate  (intracellular)
   Genes: DICTH_1676 or MetaCyc_GHF9_1660_MONOMER

7. L-Proline:NADP+ 5-oxidoreductase (MNXR55820_i), EC 1.5.1.2
   2 H(+) + (S)-1-pyrroline-5-carboxylate + NADPH ⇌ L-proline + NADP(+)  (intracellular)
   Genes: DICTH_0191 or DICTH_1188 or MetaCyc_GHF9_189_MONOMER or MetaCyc_GHF9_1176_MONOMER

8. trans-4-Hydroxy-L-proline:NADP+ 5-oxidoreductase (MNXR3012_i), EC 1.5.1.12, 1.5.1.2
   H(+) + H(+) + NADPH + 1-pyrroline-3-hydroxy-5-carboxylate ⇌ NADP(+) + trans-4-hydroxy-L-proline zwitterion  (intracellular)
   Genes: DICTH_0191 or DICTH_1188

9. trans-4-Hydroxy-L-proline:NAD+ 5-oxidoreductase (MNXR3011_i), EC 1.5.1.12, 1.5.1.2
   H(+) + H(+) + NADH(2-) + 1-pyrroline-3-hydroxy-5-carboxylate ⇌ NAD(+) + trans-4-hydroxy-L-proline zwitterion  (intracellular)
   Genes: DICTH_0191 or DICTH_1188

10. trans-4-Hydroxy-L-proline:(acceptor) oxidoreductase (MNXR59472_i), EC 1.5.-.-, 1.5.1.12, 1.5.99.8
   H(+) + FADH2 + 1-pyrroline-3-hydroxy-5-carboxylate ⇌ trans-4-hydroxy-L-proline zwitterion + FAD  (intracellular)
   Genes: DICTH_0191 or DICTH_1188

11. L-Proline:NAD+ 5-oxidoreductase (MNXR4062_i), EC 1.5.1.2, 1.5.99.8
   H(+) + H(+) + NADH(2-) + (S)-1-pyrroline-5-carboxylate ⇌ L-proline + NAD(+)  (intracellular)
   Genes: DICTH_0191 or DICTH_1188

12. L-glutamate:NAD+ oxidoreductase (deaminating) (MNXR32818_i), EC 1.4.1.2, 1.4.1.3, 1.4.1.4
   H2O + NAD(+) + L-glutamate ⇌ H(+) + NADH(2-) + NH4(+) + 2-oxoglutarate  (intracellular)
   Genes: DICTH_0931

13. L-Glutamate:NADP+ oxidoreductase (deaminating) (MNXR33333_i), EC 1.4.1.13, 1.4.1.2, 1.4.1.3, 1.4.1.4
   H2O + NADP(+) + L-glutamate ⇌ H(+) + NH4(+) + 2-oxoglutarate + NADPH  (intracellular)
   Genes: DICTH_0931 or MetaCyc_GHF9_34_MONOMER or MetaCyc_GHF9_165_MONOMER or MetaCyc_GHF9_169_MONOMER or MetaCyc_GHF9_166_MONOMER or MetaCyc_GHF9_924_MONOMER

14. L-Glutamate:ammonia ligase (ADP-forming) (MNXR32767_i), EC 6.3.1.2
   H(+) + L-glutamine zwitterion + ADP + phosphate ⇌ NH4(+) + ATP + L-glutamate  (intracellular)
   Genes: DICTH_0173 or DICTH_1907 or MetaCyc_GHF9_171_MONOMER or MetaCyc_GHF9_1889_MONOMER

15. acetyl-CoA:L-glutamate N-acetyltransferase (MNXR30582_i), EC 2.1.4.1, 2.3.1.1
   H(+) + CoA + N-acetyl-L-glutamate(2-) ⇌ acetyl-CoA(4-) + L-glutamate  (intracellular)
   Genes: DICTH_0800 or DICTH_1675 or MetaCyc_GHF9_793_MONOMER or MetaCyc_GHF9_1659_MONOMER

16. ATP:L-glutamate 5-phosphotransferase (MNXR32778_i), EC 2.7.2.11
   ATP + L-glutamate ⇌ L-gamma-glutamyl phosphate(2-) + ADP  (intracellular)
   Genes: DICTH_0676 or MetaCyc_GHF9_670_MONOMER

17. L-glutamate-5-semialdehyde:NADP+ 5-oxidoreductase (phosphorylating) (MNXR2454_i), EC 1.2.1.41
   H(+) + L-gamma-glutamyl phosphate(2-) + NADPH ⇌ L-glutamic 5-semialdehyde zwitterion + NADP(+) + phosphate  (intracellular)
   Genes: DICTH_1187 or MetaCyc_GHF9_1175_MONOMER

18. R03314 (MNXR2453_i)
   H(+) + H2O + (S)-1-pyrroline-5-carboxylate ⇌ L-glutamic 5-semialdehyde zwitterion  (intracellular)

19. L-Glutamine amidohydrolase (MNXR32746_i), EC 1.4.1.13, 1.4.7.1, 3.5.1.2, 3.5.1.38, 4.3.3.6, 6.3.5.4, 6.3.5.5
   H2O + L-glutamine zwitterion ⇌ NH4(+) + L-glutamate  (intracellular)
   Genes: DICTH_0173 or DICTH_1907 or MetaCyc_GHF9_34_MONOMER or MetaCyc_GHF9_165_MONOMER or MetaCyc_GHF9_169_MONOMER or MetaCyc_GHF9_1361_MONOMER or MetaCyc_GHF9_166_MONOMER or MetaCyc_GHF9_924_MONOMER or MetaCyc_GHF9_1656_MONOMER or MetaCyc_GHF9_1657_MONOMER

20. ATP:carbamate phosphotransferase (MNXR1064_i), EC 2.7.2.2
   2 H(+) + carbamoyl phosphate(2-) + ADP ⇌ CO(2) + NH4(+) + ATP  (intracellular)

21. S-adenosyl-L-methionine carboxy-lyase [(5-deoxy-5-adenosyl)(3-aminopropyl)methylsulfonium-forming] (MNXR484_i), EC 4.1.1.50
   H(+) + S-adenosyl-L-methionine ⇌ CO(2) + S-adenosylmethioninaminium  (intracellular)
   Genes: DICTH_1309 or DICTH_1351 or MetaCyc_GHF9_1338_MONOMER or MetaCyc_GHF9_1297_MONOMER

22. S-adenosylmethioninamine:putrescine 3-aminopropyltransferase (MNXR4892_i), EC 2.5.1.16
   H(+) + spermidine(3+) + 5'-S-methyl-5'-thioadenosine ⇌ putrescine + S-adenosylmethioninaminium  (intracellular)
   Genes: DICTH_1287 or DICTH_1350 or MetaCyc_GHF9_1275_MONOMER or MetaCyc_GHF9_1337_MONOMER

23. S-adenosylmethioninamine:spermidine 3-aminopropyltransferase (MNXR4895_i), EC 2.5.1.16, 2.5.1.22
   H(+) + 5'-S-methyl-5'-thioadenosine + spermine(4+) ⇌ spermidine(3+) + S-adenosylmethioninaminium  (intracellular)
   Genes: DICTH_1287 or DICTH_1350

24. Agmatine amidinohydrolase (MNXR558_i), EC 3.5.3.11
   H2O + agmatinium(2+) ⇌ urea + putrescine  (intracellular)
   Genes: DICTH_1308 or MetaCyc_GHF9_1296_MONOMER

25. L-arginine carboxy-lyase (agmatine-forming) (MNXR778_i), EC 4.1.1.19
   H(+) + L-argininium(1+) ⇌ CO(2) + agmatinium(2+)  (intracellular)
   Genes: MetaCyc_GHF9_1338_MONOMER

26. L-proline:(acceptor) oxidoreductase (MNXR56693_i), EC 1.5.99.8
   H(+) + AH2 + (S)-1-pyrroline-5-carboxylate ⇌ L-proline + an oxidized electron acceptor  (intracellular)
   Genes: DICTH_0191 or DICTH_1188

27. proline racemase (MNXR5681_i), EC 5.1.1.4
   D-proline zwitterion ⇌ L-proline  (intracellular)

28. N2-Acetyl-L-ornithine amidohydrolase (MNXR437_i), EC 3.5.1.14, 3.5.1.16
   H2O + N(2)-acetyl-L-ornithine zwitterion ⇌ L-ornithinium(1+) + acetate  (intracellular)
   Genes: DICTH_1675 or MetaCyc_GHF9_824_MONOMER

29. ATP:N-acetyl-L-glutamate 5-phosphotransferase (MNXR382_i), EC 2.7.2.8
   ATP + N-acetyl-L-glutamate(2-) ⇌ N-acetyl-L-gamma-glutamyl phosphate(3-) + ADP  (intracellular)
   Genes: DICTH_1241 or MetaCyc_GHF9_1229_MONOMER

30. D-4-Hydroxy-2-oxoglutarate glyoxylate-lyase (MNXR56317_i), EC 4.1.1.3, 4.1.2.14, 4.1.3.16
   pyruvate + glyoxylate ⇌ D-4-hydroxy-2-oxoglutarate  (intracellular)
   Genes: DICTH_0483